# De Novo Triacylglycerol Biosynthesis TG(18:1(11Z)/20:3(8Z,11Z,14Z)/22:5(7Z,10Z,13Z,16Z,19Z)) (SMP0075044, PW076060)

Organism: Bos taurus
Category: Metabolic

## Summary
A triglyceride (TG, triacylglycerol, TAG, or triacylglyceride) is an ester derived from glycerol and three fatty acids. Triglycerides are the main constituents of body fat in humans and other animals, as well as vegetable fat. They are also present in the blood to enable the bidirectional transference of adipose fat and blood glucose from the liver, and are a major component of human skin oils (Wikipedia). De novo biosynthesis of triglycerides is also known as the phosphatidic acid pathway, and it is mainly associated with the liver and adipose tissue. All membrane-localized enzymes are coloured dark green in the image. First, dihydroxyacetone phosphate (or glycerone phosphate) from glycolysis is used by the cytosolic enzyme glycerol-3-phosphate dehydrogenase [NAD(+)] to synthesize sn-glycerol 3-phosphate. Second, the mitochondrial outer membrane enzyme glycerol-3-phosphate acyltransferase esterifies an acyl-group to the sn-1 position of sn-glycerol 3-phosphate to form 1-acyl-sn-glycerol 3-phosphate (lysophosphatidic acid or LPA). The next three steps are localized to the endoplasmic reticulum membrane. The enzyme 1-acyl-sn-glycerol-3-phosphate acyltransferase converts LPA into phosphatidic acid (1,2-diacyl-sn-glycerol 3-phosphate) by esterifying an acyl-group to the sn-2 position of the glycerol backbone. Next, magnesium-dependent phosphatidate phosphatase catalyzes the conversion of phosphatidic acid into diacylglycerol. Last, the enzyme diacylglycerol O-acyltransferase synthesizes triacylglycerol from diacylglycerol and a fatty acyl-CoA.

## Proteins
Glycerol-3-phosphate dehydrogenase [NAD(+)], cytoplasmic (GPD1, Q5EA88); Dihydroxyacetone phosphate acyltransferase (GNPAT, A4IF87); Lipin 1 (LPIN1, E1BPE8); Diacylglycerol O-acyltransferase 1 (DGAT1, Q8MK44); 1-acyl-sn-glycerol-3-phosphate acyltransferase alpha (AGPAT1, Q95JH2)

## Metabolites
Clupanodonoyl-CoA; Coenzyme A; DG(18:1(11Z)/20:3(8Z,11Z,14Z)/0:0); Dihomo-gamma-Linolenoyl-CoA; Dihydroxyacetone phosphate; Glycerol 3-phosphate; Hydrogen Ion; LPA(18:1(11Z)/0:0); NAD; NADH; PA(18:1(11Z)/20:3(8Z,11Z,14Z)); Phosphate; TG(18:1(11Z)/20:3(8Z,11Z,14Z)/22:5(7Z,10Z,13Z,16Z,19Z)); Water; cis-Vaccenoyl-CoA

## Reactions and transport
1. NADH + Dihydroxyacetone phosphate + Hydrogen Ion => NAD + Glycerol 3-phosphate; catalyst: Glycerol-3-phosphate dehydrogenase [NAD(+)], cytoplasmic (GPD1)
2. Glycerol 3-phosphate + cis-Vaccenoyl-CoA => Coenzyme A + LPA(18:1(11Z)/0:0); catalyst: Dihydroxyacetone phosphate acyltransferase (GNPAT)
3. Transport: LPA(18:1(11Z)/0:0) [Mitochondrial Outer Membrane] => LPA(18:1(11Z)/0:0) [Endoplasmic Reticulum Membrane]
4. Dihomo-gamma-Linolenoyl-CoA + LPA(18:1(11Z)/0:0) => Coenzyme A + PA(18:1(11Z)/20:3(8Z,11Z,14Z)); catalyst: 1-acyl-sn-glycerol-3-phosphate acyltransferase alpha (AGPAT1)
5. Water + PA(18:1(11Z)/20:3(8Z,11Z,14Z)) => DG(18:1(11Z)/20:3(8Z,11Z,14Z)/0:0) + Phosphate; catalyst: Lipin 1 (LPIN1)
6. Clupanodonoyl-CoA + DG(18:1(11Z)/20:3(8Z,11Z,14Z)/0:0) => Coenzyme A + TG(18:1(11Z)/20:3(8Z,11Z,14Z)/22:5(7Z,10Z,13Z,16Z,19Z)); catalyst: Diacylglycerol O-acyltransferase 1 (DGAT1)

## Linked pathways
Glycolysis via Dihydroxyacetone phosphate